AGORA2 Campylobacter coli 59 2: Glycine, serine, alanine, and threonine metabolism
Organism: Campylobacter coli 59 2
16 reactions and 20 genes.

1. O3-Acetyl-L-serine acetate-lyase (adding 3,4-dihydroxypyridin-1-yl) (ALSAR)
   3,4-Dihydroxypyridine + O-Acetyl-L-serine <=> 3-(3,4-Dihydroxypyridin-1-yl)-L-alanine + Acetate + 2 proton  (cytosol)
   Genes: WP_002819251.1 or CCO6_RS03710 or WP_002818827.1

2. O3-acetyl-L-serine:pyrazole 1-(2-amino-2-carboxyethyl)transferase (ALSPT)
   O-Acetyl-L-serine + Pyrazole <=> Acetate + beta-Pyrazol-1-ylalanine + proton  (cytosol)
   Genes: kdsA

3. aspartate kinase, irreversible (ASPKi)
   L-aspartate + ATP => 4-Phospho-L-aspartate + ADP  (cytosol)
   Genes: 887283.3.1412.peg

4. aspartate-semialdehyde dehydrogenase (ASAD), EC 1.2.1.11
   L-Aspartate 4-semialdehyde + Nicotinamide adenine dinucleotide phosphate + hydrogenphosphate <=> 4-Phospho-L-aspartate + proton + Nicotinamide adenine dinucleotide phosphate - reduced  (cytosol)
   Genes: 887283.3.571_2.peg
   MetaNetX MNXR832

5. choline dehydrogenase (CHOLD), EC 1.1.1.-, 1.1.1.1
   Choline + Nicotinamide adenine dinucleotide => betaine aldehyde + proton + Nicotinamide adenine dinucleotide - reduced  (cytosol)
   Genes: CCO6_RS02025 or WP_002782240.1
   Rhea 33054; KEGG R08557; MetaNetX MNXR96697

6. glycine cleavage complex (GCCb), EC 2.1.2.10
   S-Aminomethyldihydrolipoylprotein + 5,6,7,8-Tetrahydrofolate => Dihydrolipolprotein + 5,10-Methylenetetrahydrofolate + Ammonium  (cytosol)
   Genes: CCO6_RS06920 or WP_002778539.1
   MetaNetX MNXR82977

7. Glycine Hydroxymethyltransferase, Reversible (GHMT2r), EC 2.1.2.1
   L-serine + 5,6,7,8-Tetrahydrofolate <=> Glycine + Water + 5,10-Methylenetetrahydrofolate  (cytosol)
   Genes: 887283.3.948.peg
   Rhea 15484; KEGG R00945; MetaNetX MNXR100142

8. homoserine dehydrogenase (NADH) (HSDx), EC 1.1.1.3
   L-homoserine + Nicotinamide adenine dinucleotide <=> L-Aspartate 4-semialdehyde + proton + Nicotinamide adenine dinucleotide - reduced  (cytosol)
   Genes: 887283.3.501.peg
   MetaNetX MNXR3044

9. homoserine dehydrogenase (NADPH) (HSDy), EC 1.1.1.3
   L-homoserine + Nicotinamide adenine dinucleotide phosphate <=> L-Aspartate 4-semialdehyde + proton + Nicotinamide adenine dinucleotide phosphate - reduced  (cytosol)
   Genes: 887283.3.501.peg
   MetaNetX MNXR3045

10. homoserine kinase (HSK), EC 2.7.1.39
   ATP + L-homoserine => ADP + proton + O-phosphonato-L-homoserine(2-)  (cytosol)
   Genes: 887283.3.442_6.peg
   Rhea 13988; KEGG R01771; MetaNetX MNXR100737

11. Threonine Synthase (THRS), EC 4.2.3.1
   Water + O-phosphonato-L-homoserine(2-) => hydrogenphosphate + L-threonine  (cytosol)
   Genes: 887283.3.715.peg
   KEGG R01466; MetaNetX MNXR104846

12. L-Threonine Deaminase (THRD_L), EC 4.3.1.19
   L-threonine => 2-Oxobutanoate + Ammonium  (cytosol)
   Genes: 887283.3.729_1.peg
   KEGG R00996; MetaNetX MNXR104714

13. O-carbamoyl-L-serine ammonia-lyase (decarboxylating; pyruvate-forming) (OCSERAL)
   Water + proton + O-Carbamoyl-L-serine <=> Carbon dioxide + 2 Ammonium + Pyruvate  (cytosol)
   Genes: WP_002818577.1

14. 3-Phospho-D-glycerateNAD+ 2-oxidoreductase (PGCDr), EC 1.1.1.95
   3-Phospho-D-glycerate + Nicotinamide adenine dinucleotide <=> 3-phosphonatooxypyruvate(3-) + proton + Nicotinamide adenine dinucleotide - reduced  (cytosol)
   Genes: 887283.3.578.peg
   MetaNetX MNXR4184

15. Phosphoserine Transaminase (PSERT), EC 2.6.1.52
   3-phosphonatooxypyruvate(3-) + L-glutamate => 2-Oxoglutarate + O-Phospho-L-serine  (cytosol)
   Genes: 887283.3.233_2.peg
   Rhea 14332; KEGG R04173; MetaNetX MNXR103225

16. Phosphoserine Phosphatase (L-Serine) (PSP_L), EC 3.1.3.3
   Water + O-Phospho-L-serine => hydrogenphosphate + L-serine  (cytosol)
   Genes: 887283.3.1546_4.peg or 887283.3.290_4.peg
   Rhea 21211; KEGG R00582; MetaNetX MNXR103260